# Lysine biosynthesis - Thermosynechococcus sp. CL-1
KEGG pathway thec00300
Organism: Thermosynechococcus sp. CL-1 (Prokaryotes > Bacteria > Cyanobacteriota > Thermosynechococcus)
Derived from the reference map by orthology, which does not show that the pathway is active here.
Only part of this genome's gene assignments is listed here.
Class: Metabolism > Amino acid metabolism

Reactions
  L-Aspartate 4-semialdehyde => (2S,4S)-4-Hydroxy-2,3,4,5-tetrahydrodipicolinate. L-Aspartate 4-semialdehyde + Pyruvate <=> (2S,4S)-4-Hydroxy-2,3,4,5-tetrahydrodipicolinate + H2O (R10147, EC 4.3.3.7). Catalysed by 4-hydroxy-tetrahydrodipicolinate synthase: dapA (FFX45_02255).
  LL-2,6-Diaminoheptanedioate <=> meso-2,6-Diaminoheptanedioate (R02735, EC 5.1.1.7). Catalysed by diaminopimelate epimerase: FFX45_04910.
  meso-2,6-Diaminoheptanedioate => L-Lysine. meso-2,6-Diaminoheptanedioate <=> L-Lysine + CO2 (R00451, EC 4.1.1.20). Catalysed by diaminopimelate decarboxylase: lysA (FFX45_07325).
  N-Succinyl-2-L-amino-6-oxoheptanedioate <=> N-Succinyl-LL-2,6-diaminoheptanedioate. N-Succinyl-LL-2,6-diaminoheptanedioate + 2-Oxoglutarate <=> N-Succinyl-2-L-amino-6-oxoheptanedioate + L-Glutamate (R04475, EC 2.6.1.17). Catalysed by acetylornithine/N-succinyldiaminopimelate aminotransferase: FFX45_11350.
  L-Homoserine <=> L-Aspartate 4-semialdehyde. L-Homoserine + NAD+ <=> L-Aspartate 4-semialdehyde + NADH + H+ (R01773, EC 1.1.1.3). Catalysed by homoserine dehydrogenase: FFX45_12705.
  L-Homoserine <=> L-Aspartate 4-semialdehyde. L-Homoserine + NADP+ <=> L-Aspartate 4-semialdehyde + NADPH + H+ (R01775, EC 1.1.1.3). Catalysed by homoserine dehydrogenase: FFX45_12705.

Modules complete in this genome
  Lysine biosynthesis, DAP aminotransferase pathway, aspartate => lysine (M00527)
